Cardiolipin Biosynthesis CL(i-13:0/a-13:0/i-18:0/18:2(9Z,11Z)) (SMP0055479, PW056396)

Organism: Homo sapiens
Category: Disease

Summary:
Cardiolipin (CL) is an important component of the inner mitochondrial membrane where it constitutes about 20% of the total lipid composition. It is essential for the optimal function of numerous enzymes that are involved in mitochondrial energy metabolism. (Wikipedia) Cardiolipin biosynthesis occurs mainly in the mitochondria, but there also exists an alternative synthesis route for CDP-diacylglycerol that takes place in the endoplasmic reticulum. This second route may supplement this pathway. All membrane-localized enzymes are coloured dark green in the image. First, dihydroxyacetone phosphate (or glycerone phosphate) from glycolysis is used by the cytosolic enzyme glycerol-3-phosphate dehydrogenase [NAD(+)] to synthesize sn-glycerol 3-phosphate. Second, the mitochondrial outer membrane enzyme glycerol-3-phosphate acyltransferase esterifies an acyl-group to the sn-1 position of sn-glycerol 3-phosphate to form 1-acyl-sn-glycerol 3-phosphate (lysophosphatidic acid or LPA). Third, the enzyme 1-acyl-sn-glycerol-3-phosphate acyltransferase converts LPA into phosphatidic acid (PA or 1,2-diacyl-sn-glycerol 3-phosphate) by esterifying an acyl-group to the sn-2 position of the glycerol backbone. PA is then transferred to the inner mitochondrial membrane to continue cardiolipin synthesis. Fourth, magnesium-dependent phosphatidate cytidylyltransferase catalyzes the conversion of PA into CDP-diacylglycerol. Fifth, CDP-diacylglycerol--glycerol-3-phosphate 3-phosphatidyltransferase synthesizes phosphatidylglycerophosphate (PGP). Sixth, phosphatidylglycerophosphatase and protein-tyrosine phosphatase dephosphorylates PGP to form phosphatidylglycerol (PG). Last, cardiolipin synthase catalyzes the synthesis of cardiolipin by transferring a phosphatidyl group from a second CDP-diacylglycerol to PG. It requires a divalent metal cation cofactor. Newly synthesized cardiolipins undergo remodeling, a process carried out by the enzyme tafazzin. A mutated tafazzin gene disrupts this post-synthetic remodeling and causes Barth syndrome (BTHS), an X-linked human disease (PMID: 16973164). BTHS patients seem to lack acyl specificity and consequently, many potential cardiolipin species can exist (PMID: 16226238).

Reactions and transport:
1. NADH + Dihydroxyacetone phosphate + Hydrogen Ion => NAD + Glycerol 3-phosphate; enzyme: Glycerol-3-phosphate dehydrogenase [NAD(+)], cytoplasmic (GPD1)
2. Isotridecanoyl-CoA + Glycerol 3-phosphate => Coenzyme A + LPA(i-13:0/0:0); enzyme: Glycerol-3-phosphate acyltransferase 1, mitochondrial (GPAM)
3. Anteisotridecanoyl-CoA + LPA(i-13:0/0:0) => Coenzyme A + PA(i-13:0/a-13:0); enzyme: 1-acyl-sn-glycerol-3-phosphate acyltransferase epsilon (AGPAT5)
4. Cytidine triphosphate + PA(i-13:0/a-13:0) => CDP-DG(i-13:0/a-13:0) + Pyrophosphate; enzyme: Phosphatidate cytidylyltransferase 2 (CDS2); EC 2.7.7.41
5. CDP-DG(i-13:0/a-13:0) + Glycerol 3-phosphate => Cytidine monophosphate + PGP(i-13:0/a-13:0); enzyme: CDP-diacylglycerol--glycerol-3-phosphate 3-phosphatidyltransferase, mitochondrial (PGS1); EC 2.7.8.5
6. PGP(i-13:0/a-13:0) + Water => PG(i-13:0/a-13:0) + Phosphate; enzyme: Phosphatidylglycerophosphatase and protein-tyrosine phosphatase 1 (PTPMT1)
7. PG(i-13:0/a-13:0) + CDP-DG(i-18:0/18:2(9Z,11Z)) => Cytidine monophosphate + CL(i-13:0/a-13:0/i-18:0/18:2(9Z,11Z)); enzyme: Cardiolipin synthase (CRLS1)

Linked pathways:
Glycolysis via Dihydroxyacetone phosphate

Proteins:
Phosphatidate cytidylyltransferase 2 (CDS2, O95674); Cardiolipin synthase (CRLS1, Q9UJA2); CDP-diacylglycerol--glycerol-3-phosphate 3-phosphatidyltransferase, mitochondrial (PGS1, Q32NB8); Glycerol-3-phosphate acyltransferase 1, mitochondrial (GPAM, Q9HCL2); Glycerol-3-phosphate dehydrogenase [NAD(+)], cytoplasmic (GPD1, P21695); Phosphatidylglycerophosphatase and protein-tyrosine phosphatase 1 (PTPMT1, Q8WUK0); 1-acyl-sn-glycerol-3-phosphate acyltransferase epsilon (AGPAT5, Q9NUQ2)

Metabolites:
Anteisotridecanoyl-CoA; CDP-DG(i-13:0/a-13:0); CDP-DG(i-18:0/18:2(9Z,11Z)); CL(i-13:0/a-13:0/i-18:0/18:2(9Z,11Z)); Coenzyme A; Cytidine monophosphate; Cytidine triphosphate; Dihydroxyacetone phosphate; Glycerol 3-phosphate; Hydrogen Ion; Isotridecanoyl-CoA; LPA(i-13:0/0:0); NAD; NADH; PA(i-13:0/a-13:0); PG(i-13:0/a-13:0); PGP(i-13:0/a-13:0); Phosphate; Pyrophosphate; Water

References:
PMID 16678169, PMID 21173190, PMID 22409430, PMID 18238778, PMID 16460752, PMID 24549054, PMID 7772607, PMID 14702039, PMID 17974005